KBase model GCF_000011385.1: Glycolysis / Gluconeogenesis
Organism: Gloeobacter violaceus PCC 7421
21 reactions and 31 genes.
The model file names no subsystems; reactions are grouped by the subsystem or pathway that their identifiers have in BiGG, VMH, KEGG or MetaCyc, so a group may be only a fragment of its pathway.

1. (S)-Lactate:NAD+ oxidoreductase, EC 1.1.1.27
   NAD + L-Lactate <-> NADH + Pyruvate + H+  (cytosol)
   Genes: gll3324

2. ATP:pyruvate 2-O-phosphotransferase, EC 2.7.1.40
   ATP + Pyruvate <-> ADP + Phosphoenolpyruvate + H+  (cytosol)
   Genes: gll3495 and gll3323

3. 2-phospho-D-glycerate hydro-lyase (phosphoenolpyruvate-forming), EC 4.2.1.11
   2-Phospho-D-glycerate <-> H2O + Phosphoenolpyruvate  (cytosol)
   Genes: gll2121

4. pyruvate:thiamin diphosphate acetaldehydetransferase (decarboxylating), EC 1.2.4.1, 2.2.1.6, 4.1.1.1
   Pyruvate + TPP + H+ -> CO2 + 2-Hydroxyethyl-ThPP  (cytosol)
   Genes: gll2057 or (gvip452 and gvip151) or (gll1094 and glr1529 and glr1530 and glr2844 and glr2846)

5. 2-(alpha-Hydroxyethyl)thiamine diphosphate:lipoamide, EC 1.2.4.1
   Lipoamide + 2-Hydroxyethyl-ThPP <-> TPP + S-Acetyldihydrolipoamide  (cytosol)
   Genes: gll1094 and glr1529 and glr1530 and glr2844 and glr2846

6. rxn00544, EC 4.1.1.1
   TPP + Acetaldehyde <-> 2-Hydroxyethyl-ThPP  (cytosol)
   Genes: gll2057

7. acetyl-CoA:enzyme N6-(dihydrolipoyl)lysine S-acetyltransferase, EC 2.3.1.12
   Acetyl-CoA + Dihydrolipoamide <-> CoA + S-Acetyldihydrolipoamide  (cytosol)
   Genes: gll2569

8. glycogen synthase (ADPGlc), EC 2.4.1.21
   ADPglucose + glycogen(n-1) <-> ADP + Glycogen  (cytosol)
   Genes: gvip125

9. ATP:beta-D-glucose 6-phosphotransferase, EC 2.7.1.1, 2.7.1.2
   ATP + beta-D-Glucose <-> ADP + H+ + beta-D-Glucose 6-phosphate  (cytosol)
   Genes: gll1169

10. beta-D-Glucose 6-phosphate ketol-isomerase, EC 5.3.1.9
   beta-D-Glucose 6-phosphate <-> D-fructose-6-phosphate  (cytosol)
   Genes: gll1692

11. alpha-D-Glucose 6-phosphate ketol-isomerase, EC 5.1.3.15, 5.3.1.9
   D-glucose-6-phosphate <-> beta-D-Glucose 6-phosphate  (cytosol)
   Genes: gll1692

12. 2-Phospho-D-glycerate 2,3-phosphomutase, EC 5.4.2.1, 5.4.2.11, 5.4.2.12
   2-Phospho-D-glycerate <-> 3-Phosphoglycerate  (cytosol)
   Genes: (gll1596 and gll1875 and gll0771) or gll0756

13. ATP:3-phospho-D-glycerate 1-phosphotransferase, EC 2.7.2.3
   ATP + 3-Phosphoglycerate <-> ADP + 1,3-Bisphospho-D-glycerate  (cytosol)
   Genes: gvip315

14. D-Glyceraldehyde-3-phosphate:NAD+ oxidoreductase(phosphorylating), EC 1.2.1.12, 1.2.1.59
   NAD + Phosphate + Glyceraldehyde3-phosphate <-> NADH + H+ + 1,3-Bisphospho-D-glycerate  (cytosol)
   Genes: gvip457

15. 3-Phospho-D-glyceroyl phosphate phosphohydrolase, EC 3.6.1.7
   H2O + 1,3-Bisphospho-D-glycerate -> Phosphate + H+ + 3-Phosphoglycerate  (cytosol)
   Genes: gsr3993

16. D-Glyceraldehyde-3-phosphate:NADP+ oxidoreductase(phosphorylating), EC 1.2.1.13, 1.2.1.59
   NADPH + H+ + 1,3-Bisphospho-D-glycerate -> NADP + Phosphate + Glyceraldehyde3-phosphate  (cytosol)
   Genes: gvip056

17. D-glyceraldehyde-3-phosphate aldose-ketose-isomerase, EC 5.3.1.1
   Glyceraldehyde3-phosphate <-> Glycerone-phosphate  (cytosol)
   Genes: gvip142

18. Ethanol:NAD+ oxidoreductase, EC 1.1.1.1, 1.1.1.71
   NAD + Ethanol <-> NADH + H+ + Acetaldehyde  (cytosol)
   Genes: gll4111 and gll2836 and gll3017

19. Acetaldehyde:NAD+ oxidoreductase, EC 1.2.1.3, 1.2.1.5
   H2O + NAD + Acetaldehyde -> NADH + Acetate + 2 H+  (cytosol)
   Genes: gll1504

20. Acetate:CoA ligase (AMP-forming), EC 6.2.1.1
   ATP + CoA + Acetate <-> PPi + AMP + Acetyl-CoA + H+  (cytosol)
   Genes: gll0159

21. alpha-D-Glucose 1-phosphate 1,6-phosphomutase, EC 5.4.2.2, 5.4.2.5
   Glucose-1-phosphate <-> D-glucose-6-phosphate  (cytosol)
   Genes: gll3983

Genes: gll1094, glr1529, glr1530, glr2844, glr2846, gll2057, gll3495, gll3323, gvip457, gll1504, gll1692, gll3324, gvip142, gvip125, gll2569, gll1169, gvip315, gll1596, gll1875, gll0771, gll0756, gsr3993, gll4111, gll2836, gll3017, gvip452, gvip151, gll2121, gll0159, gvip056, gll3983